Pathway: Exopolysaccharide biosynthesis - Sphingobacterium sp. B29
KEGG pathway sphn00543
Organism: Sphingobacterium sp. B29 (Prokaryotes > Bacteria > Bacteroidota > Sphingobacterium)
The steps and any description are KEGG's general ones. This genome's genes are matched to them by orthology.
Class: Metabolism > Glycan biosynthesis and metabolism

[Genes]
BV902_06410: serine acetyltransferase [K00640; EC 2.3.1.30]
BV902_01950: undecaprenyl-phosphate alpha-N-acetylglucosaminyl 1-phosphate transferase [K02851; EC 2.7.8.33, 2.7.8.35]
BV902_01960: hypothetical protein [K13665]
